Sphingolipid metabolism in Renibacterium salmoninarum (strain ATCC 33209 / DSM 20767 / JCM 11484 / NBRC 15589 / NCIMB 2235)
Subsystem of Path2Models BMID000000142039, a genome-scale metabolic model of Renibacterium salmoninarum (strain ATCC 33209 / DSM 20767 / JCM 11484 / NBRC 15589 / NCIMB 2235). It holds 3 reactions and 3 genes.
The model assigns no subsystems; reactions are grouped by the KEGG pathway of their KEGG reaction, so a group may be only a fragment of its pathway. Arrows are two-way because the pipeline did not curate directions.

- H2O + lactosyl-N-acylsphingosine <-> D-galactosyl-N-acylsphingosine + D-galactopyranose in the intracellular. Digalactosylceramide galactohydrolase (EC 3.2.1.22), encoded by RSal33209_0148.
- H2O + lactosyl-N-acylsphingosine <-> beta-D-glucosyl-(1<->1)-ceramide + D-galactopyranose in the intracellular. R06099 (EC 3.2.1.23), encoded by RSal33209_0037 or RSal33209_0038.
- H(+) + UDP + lactosyl-N-acylsphingosine <-> beta-D-glucosyl-(1<->1)-ceramide + UDP-alpha-D-galactose in the intracellular. UDP-galactose:beta-D-glucosyl-(1<->1)-ceramide beta-1,4-galactosyltransferase (EC 2.4.1.274, 2.4.1.275), encoded by RSal33209_0037 or RSal33209_0038.

Genes: RSal33209_0148, RSal33209_0037, RSal33209_0038